Citrate cycle (TCA cycle) in Haemophilus influenzae PittGG
Subsystem of 374931.10 (emmamglass/PATHGENN), a genome-scale metabolic model of Haemophilus influenzae PittGG. It holds 7 reactions and 15 genes.
The model file names no subsystems; reactions are grouped by the subsystem or pathway that their identifiers have in BiGG, VMH, KEGG or MetaCyc, so a group may be only a fragment of its pathway.
Identifiers like hiq:CGSHiGG_07665 are KEGG genes, often of other species, which seem to stand in for this genome's matching genes.

- Succinate + Q <-> Fumarate + QH2 in the cytosol. Complex_II (EC 1.3.5.1), encoded by hiq:CGSHiGG_07665 or lhk:LHK_02418 or hpr:PARA_05120 or hin:HI0835 or caba:SBC2_75270 or hiq:CGSHiGG_07675 or hip:CGSHiEE_07885 or hiq:CGSHiGG_07670.
- L-Malate <-> H2O + Fumarate in the cytosol. Fumarate Hydratase (EC 4.2.1.2), encoded by hiq:CGSHiGG_00755.
- NAD + L-Malate <-> NADH + Oxaloacetate + H+ in the cytosol. Malate Dehydrogenase (Nad) (EC 1.1.1.299, 1.1.1.37), encoded by hiq:CGSHiGG_09775.
- ATP + CoA + Succinate <-> ADP + Phosphate + Succinyl-CoA in the cytosol. Succinate Thiokinase (EC 6.2.1.5), encoded by hiq:CGSHiGG_09690 or hit:NTHI1368 or hin:HI1197.
- Dihydrolipoamide-E + Succinyl-CoA <-> S-Succinyldihydrolipoamide-E + CoA in the cytosol. 2-oxoacid dehydrogenase family protein (EC 2.3.1.61), encoded by hiq:CGSHiGG_01995.
- Enzyme N6-(lipoyl)lysine + 3-Carboxy-1-hydroxypropyl-ThPP <-> TPP + S-Succinyldihydrolipoamide-E in the cytosol. 2-oxoglutarate dehydrogenase E1 component, putative / oxoglutarate decarboxylase, putative / alpha-ketoglutaric dehydrogenase, putative (EC 1.2.4.2), encoded by hiq:CGSHiGG_02000.
- 2-Oxoglutarate + TPP + H+ -> 3-Carboxy-1-hydroxypropyl-ThPP + CO2 in the cytosol. 2-Oxoglutarate Dehydrogenase E1 Component, Putative / Oxoglutarate Decarboxylase, Putative / Alpha-Ketoglutaric Dehydrogenase, Putative (EC 1.2.4.2), encoded by hiq:CGSHiGG_02000.